mut-medium (babakml/FBA_perturbation), a genome-scale metabolic model of an organism or community that the file does not name: subsystems with one or two reactions
The model file names no subsystems; reactions are grouped by the subsystem or pathway that their identifiers have in BiGG, VMH, KEGG or MetaCyc, so a group may be only a fragment of its pathway.

Histidine metabolism
1. phosphoribosylpyrophosphate synthetase, EC 2.7.6.1
   Alpha-D-Ribose 5-phosphate + ATP <-> 5-Phospho-alpha-D-ribose 1-diphosphate + H+ + AMP  (cytosol)
   Genes: EF3163 or EF2073

Glyoxylate Metabolism
1. glycerate kinase, EC 2.7.1.31
   glyc_R + ATP -> ADP + H+ + 3-Phospho-D-glycerate  (cytosol)
   Genes: EF2646

Tetrahydramethanopterin Biosynthesis
1. dihydropteroate synthase, EC 2.5.1.15
   2 Amino 4 hydroxy 6 hydroxymethyl 7 8 dihydropteridine diphosphate + 4-Aminobenzoate -> Diphosphate + Dihydropteroate  (cytosol)
   Genes: EF3265

ROS Detoxification
1. catalase, EC 1.11.1.6
   2 Hydrogen peroxide -> 2 H2O + O2  (cytosol)
   Genes: EF1597

Glycine and Serine Metabolism
1. L-serine deaminase, EC 4.3.1.17
   L-Serine -> Pyruvate + Ammonium  (cytosol)
   Genes: (EF0098 and EF0099) or (EF2721 and EF2722)
2. phosphoglycerate dehydrogenase, EC 1.1.1.95
   NAD+ + 3-Phospho-D-glycerate -> 3-Phosphohydroxypyruvate + H+ + NADH  (cytosol)
   Genes: EF3141 or EF2901

Methionine and cysteine metabolism
1. ribosylhomocysteinase, EC 4.2.1.21
   H2O + S-Ribosyl-L-homocysteine <-> D-Ribose + L-Homocysteine  (cytosol)
   Genes: EF1182
2. 5-methyltetrahydropteroyltriglutamate-homocysteine S-methyltransferase, EC 2.1.1.14
   5mthglu + L-Homocysteine -> L-Methionine + thglu  (cytosol)
   Genes: EF0395

Folate biosynthesis
1. dihydroneopterin aldolase, EC 4.1.2.25
   Dihydroneopterin -> Glycolaldehyde + 2 Amino 4 hydroxy 6 hydroxymethyl 7 8 dihydropteridine  (cytosol)
   Genes: EF3269

Glycerolipid metabolism
1. glycerol dehydrogenase, EC 1.1.1.6
   Glycerol + NAD+ <-> Dihydroxyacetone + H+ + NADH  (cytosol)
   Genes: EF1358 or EF0895
2. Dihydroxyacetone (glycerone) kinase, EC 2.7.1.29
   Dihydroxyacetone + ATP -> ADP + H+ + Dihydroxyacetone phosphate  (cytosol)
   Genes: EF1361 or EF1360

Glutamate metabolism
1. glutamate dehydrogenase (NADP), EC 1.4.1.4
   L-Glutamate + NADP+ + H2O <-> NADPH + Ammonium + 2-Oxoglutarate + H+  (cytosol)
   Genes: EF1415
2. glutamine synthetase, EC 6.3.1.2
   L-Glutamate + Ammonium + ATP -> Phosphate + L-Glutamine + ADP + H+  (cytosol)
   Genes: EF2159 Closed in the default model.

Nicotinate and nicotinamide metabolism
1. NAPRTase, EC 2.4.2.11
   5-Phospho-alpha-D-ribose 1-diphosphate + H+ + Nicotinate -> Diphosphate + Nicotinate D-ribonucleotide  (cytosol)
   Genes: EF2626

Membrane Lipid Metabolism
1. acetyl-CoA carboxylase, EC 6.4.1.2
   Acetyl-CoA + ATP + Bicarbonate -> Phosphate + Malonyl CoA + ADP + H+  (cytosol)
   Genes: EF2875 and EF2876 and EF2877 and EF2879

Cholesterol metabolism
1. Hydroxymethylglutaryl CoA synthase, EC 2.3.3.10
   H+ + Hydroxymethylglutaryl CoA + CoA <-> Acetyl-CoA + Acetoacetyl-CoA + H2O  (cytosol)
   Genes: unknown gene

TCA cycle
1. pyruvate carboxylase, EC 6.4.1.1
   Pyruvate + ATP + Bicarbonate -> Phosphate + ADP + Oxaloacetate + H+  (cytosol)
   Genes: EF2456

NAD Metabolism
1. NADH peroxidase, EC 1.11.1.1
   H+ + NADH + Hydrogen peroxide -> 2 H2O + NAD+  (cytosol)
   Genes: EF1211

PEP-dependent transporter
1. D-sorbitol transport via PEP:Pyr PTS
   Phosphoenolpyruvate [cytosol] + D-Sorbitol [extracellular space] -> Pyruvate [cytosol] + D-Sorbitol 6-phosphate [cytosol]
   Genes: EF0709 and (EF2603 or (EF3305 and EF3307 and EF3306)) and EF0710

Nitrogen metabolism
1. 2-nitropropane dioxygenase, EC 1.13.11.32
   O2 + 2 2-Nitropropane -> 2 H+ + 2 Acetone + 2 Nitrite  (cytosol)
   Genes: EF1773 or EF1667 or EF2881

Vitamins and Cofactor Biosynthesis
1. 1,4-dihydroxy-2-naphthoyl-CoA synthase, EC 4.1.3.36
   osbcoa + H+ <-> H2O + dhnacoa  (cytosol)
   Genes: EF0445
2. phosphopantothenate-cysteine ligase, EC 6.3.2.5
   CTP + L-Cysteine + D-4'-Phosphopantothenate -> Phosphate + CDP + N-((R)-4-Phosphopantothenoyl)-L-cysteine + H+  (cytosol)
   Genes: EF2655

Oxidative Phosphorylation
1. thioredoxin reductase (NADPH), EC 1.8.1.9
   NADPH + H+ + Oxidized thioredoxin -> Reduced thioredoxin + NADP+  (cytosol)
   Genes: EF1338 or EF2738 or EF2899

Starch and sucrose metabolism
1. alpha-glucosidase, EC 3.2.1.20
   H2O + Maltose -> 2 D-Glucose  (cytosol)
   Genes: EF1349

Thiamine metabolism
1. thiamine diphosphokinase, EC 2.7.6.2
   Thiamin + ATP -> H+ + Thiamine diphosphate + AMP  (cytosol)
   Genes: EF3117
2. 4-amino-5-hydroxymethyl-2-methylpyrimidine synthetase
   H2O + 5-amino-1-(5-phospho-D-ribosyl)imidazole -> Glycolaldehyde + Phosphate + 0.5 O2 + 4-Amino-5-hydroxymethyl-2-methylpyrimidine  (cytosol)
   Genes: EF1225 or EF3255

Nucleotides and nucleic acids
1. purine-nucleoside phosphatase (nicotinate), EC 2.4.2.1
   Nicotinate D-ribonucleoside + Phosphate <-> Nicotinate + H+ + Alpha-D-Ribose 1-phosphate  (cytosol)
   Genes: EF0186 or EF0187
2. deoxyinosine kinase
   Deoxyinosine + ATP -> ADP + DIMP  (cytosol)
   Genes: EF0740

Amino acids and related molecules
1. formylmethionine deformylase, EC 3.5.1.31
   H2O + N Formyl L methionine -> Formate + L-Methionine  (cytosol)
   Genes: EF3066
2. 3-hydroxyisobutyrate dehydrogenase, EC 1.1.1.31
   3-Hydroxy-2-methylpropanoate + NAD+ -> 2-Methyl-3-oxopropanoate + H+ + NADH  (cytosol)
   Genes: unknown gene

Butanoate metabolism
1. carbonate dehydratase (HCO3 equilibration reaction), EC 4.2.1.1
   H2O + CO2 <-> H+ + Bicarbonate  (cytosol)
   Genes: EF1711
2. NADH-dependent butanol dehydrognease, putative, EC 1.1.1.-
   1but + NAD+ <-> bal + H+ + NADH  (cytosol)
   Genes: EF0194

Anaplerotic Reactions
1. inorganic diphosphatase, EC 3.6.1.1
   H2O + Diphosphate -> H+ + 2 Phosphate  (cytosol)
   Genes: EF1611 or EF2916
2. phosphoenolpyruvate carboxykinase, EC 4.1.1.49
   ATP + Oxaloacetate -> ADP + Phosphoenolpyruvate + CO2  (cytosol)
   Genes: unknown gene

Biomass and maintenance functions
1. ATP maintenance requirment, EC 3.6.1.15, 3.6.1.3, 3.6.1.5
   H2O + ATP -> Phosphate + H+ + ADP  (cytosol)
   Genes: unknown gene

Peptidoglycan Metabolism
1. UDP-N-acetylmuramoyl-L-alanyl-D-glutamate-lysine synthetase (alpha-glutamate), EC 6.3.2.7
   L-Lysine + UDP-N-acetylmuramoyl-L-alanyl-D-glutamate + ATP -> Phosphate + UDP-N-acetylmuramoyl-L-alanyl-D-glutamyl-L-lysine + ADP + H+  (cytosol)
   Genes: EF2585 or EF0668

Galactose metabolism
1. UTP-glucose-1-phosphate uridylyltransferase, EC 2.7.7.9
   UTP + H+ + D-Glucose 1-phosphate <-> Diphosphate + UDPglucose  (cytosol)
   Genes: EF1746

COA SYNTHESIS
1. pantetheine-phosphate adenylyltransferase, EC 2.7.7.3
   H+ + ATP + Pantetheine 4'-phosphate <-> Diphosphate + Dephospho-CoA  (cytosol)
   Genes: EF2451

Phenylalanine metabolism
1. Phenylpyruvate decarboxylase
   H+ + Phenylpyruvate -> CO2 + Phenylacetaldehyde  (cytosol)
   Genes: unknown gene

Pyrimidine metabolism
1. uridine kinase (ITP:Uridine), EC 2.7.1.48
   Uridine + ITP -> H+ + UMP + IDP  (cytosol)
   Genes: EF0825

Cysteine Metabolism
1. serine O-acetyltransferase, EC 2.3.1.30
   Acetyl-CoA + L-Serine <-> O-Acetyl-L-serine + CoA  (cytosol)
   Genes: EF0044
2. cysteine synthase, EC 2.5.1.47
   Hydrogen sulfide + O-Acetyl-L-serine -> Acetate + H+ + L-Cysteine  (cytosol)
   Genes: EF1584 or EF0289

Transport, Inner Membrane
1. cellobiose transport via PEP:Pyr PTS
   Phosphoenolpyruvate [cytosol] + Cellobiose [extracellular space] -> Pyruvate [cytosol] + 6-Phospho-beta-D-glucosyl-(1,4)-D-glucose [cytosol]
   Genes: EF0709 and ((EF3285 or EF1160 or EF0292 or EF1769 or EF0834 or EF2257) or (EF1769 or EF1159) or (EF1013 and EF1012) or (EF1017 and EF1019 and EF1018)) and EF0710

Teichoic acid biosynthesis
1. glycerol-3-phosphate cytidylyltransferase, EC 2.7.7.39
   Glycerol 3-phosphate + CTP + H+ -> Diphosphate + CDPglycerol  (cytosol)
   Genes: EF1175

Glutathione metabolism
1. glutathione-disulfide reductase, EC 1.8.1.7
   2 Reduced glutathione + NADP+ <-> NADPH + Oxidized glutathione + H+  (cytosol)
   Genes: EF3270

Membrane bioenergetics
1. NADH dehydrogenase (Menaquinone 7 & no proton), EC 1.6.5.3
   Menaquinone 7 + H+ + NADH -> NAD+ + Menaquinol 7  (cytosol)
   Genes: EF3257 or EF2581 or EF1932 or EF2055

Citric Acid Cycle
1. Citrate lyase, EC 4.1.3.6
   Citrate -> Acetate + Oxaloacetate  (cytosol)
   Genes: EF3319 and EF3322 and EF3320

Transport, Peroxisomal
1. L-lactate transport in/out via proton symporter
   L-Lactate [cytosol] + H+ [cytosol] <-> L-Lactate [extracellular space] + H+ [extracellular space]
   Genes: unknown gene

Respiration
1. NADH oxidase (H2O2 forming)
   H+ + O2 + NADH -> NAD+ + Hydrogen peroxide  (cytosol)
   Genes: EF1586 or EF2989 Closed in the default model.

Central Metabolism
1. pyruvate phosphate dikinase, EC 2.7.9.1
   Pyruvate + Phosphate + ATP <-> Diphosphate + Phosphoenolpyruvate + H+ + AMP  (cytosol)
   Genes: unknown gene

Carbohydrate Metabolism
1. acetolactate decarboxylase, EC 4.1.1.5
   alac_S + H+ -> actn_R + CO2  (cytosol)
   Genes: EF1214